Pathway: Degradation of aromatic compounds - Penaeus chinensis (fleshy prawn)
KEGG pathway pchn01220
Organism: Penaeus chinensis (fleshy prawn) (Eukaryotes > Animals > other Arthropods > Crustaceans)
Derived from the reference map by orthology, which does not show that the pathway is active here.
Class: Pathway map

Microorganisms are known to be capable of degrading diverse chemical substances including man-made chemicals in the environment that are mostly aromatic compounds. This diagram illustrates combination patterns of reaction modules for biodegradation of aromatic compounds, consisting of three main types of ring dihydroxylation modules, followed by meta- or ortho-cleavage modules, together with an optional preprocessing module for converting methyl group to carboxyl group on the aromatic ring.

## Reactions
* epsilon-Caprolactone => 6-Hydroxyhexanoic acid. epsilon-Caprolactone + H2O <=> 6-Hydroxyhexanoic acid (R03751, EC 3.1.1.17). Catalysed by gluconolactonase: 125037079, 125037113, 125037144, 125047265.
* 6-Hydroxyhexanoic acid => Adipate semialdehyde. 6-Hydroxyhexanoic acid + NADP+ <=> Adipate semialdehyde + NADPH + H+ (R05231, EC 1.1.1.2). Catalysed by alcohol dehydrogenase (NADP+): 125032761, 125034013, 125034014, 125034542, 125034748.
* 1-Hydroxymethylnaphthalene => 1-Naphthaldehyde. 1-Hydroxymethylnaphthalene + NAD+ <=> 1-Naphthaldehyde + NADH + H+ (R06917, EC 1.1.1.1). Catalysed by S-(hydroxymethyl)glutathione dehydrogenase / alcohol dehydrogenase: 125037478, 125037480.
* (2-Naphthyl)methanol => 2-Naphthaldehyde. (2-Naphthyl)methanol + NAD+ <=> 2-Naphthaldehyde + NADH + H+ (R06927, EC 1.1.1.1). Catalysed by S-(hydroxymethyl)glutathione dehydrogenase / alcohol dehydrogenase: 125037478, 125037480.
